A KEGG organism pathway
Organism: Nostoc sp. UHCC 0702 (Prokaryotes > Bacteria > Cyanobacteriota > Nostoc)
The steps and any description are KEGG's general ones. This genome's genes are matched to them by orthology.
Only part of this genome's gene assignments is listed here.

Interactions and regulation (reference wiring, genes placed by orthology)
- lpxA activates KDO2-lipid A.

Genes
- lpxA (JYQ62_35810): UDP-N-acetylglucosamine acyltransferase [K00677; EC 2.3.1.129]
- JYQ62_09095: N-acetylmuramoyl-L-alanine amidase [K01448; EC 3.5.1.28]

The pathway described above: Cationic antimicrobial peptide (CAMP) resistance - Nostoc sp. UHCC 0702
KEGG pathway nosu01503
Class: Human Diseases > Drug resistance: antimicrobial

Cationic antimicrobial peptides (CAMPs) play an important role in host defense against microbial infection and are key components of the innate immune response. These are found among all classes of life ranging from prokaryotes to humans. In addition to the natural peptides, thousands of synthetic variants have been produced. CAMPs weaken the integrity of the bacterial inner and outer membranes and subsequently kill bacterial cells. On the other hand, bacteria have developed a number of mechanisms against CAMPs. These resistance mechanisms include decreased affinity to CAMPs by substitution of anionic cell surface constituents with cationic molecules; biosynthesis and crosslinking of cell envelope components; external trapping mechanisms that bind or neutralize the CAMPs by direct secretion of proteins, or the release of CAMPs binding molecules from the host cell surface; membrane efflux pumps; and production of peptidases.
